One subsystem of Path2Models BMID000000140920, a genome-scale metabolic model of Rahnella aquatilis (strain ATCC 33071 / DSM 4594 / JCM 1683 / NBRC 105701 / NCIMB 13365 / CIP 78.65): 2 reactions and 3 genes.
The model assigns no subsystems; reactions are grouped by the KEGG pathway of their KEGG reaction, so a group may be only a fragment of its pathway. Arrows are two-way because the pipeline did not curate directions.

reaction | equation | compartment | EC | gene rule | PMID
trans-2-Methyl-5-isopropylhexa-2,5-dienoyl-CoA hydro-lyase | 3-Hydroxy-2,6-dimethyl-5-methylene-heptanoyl-CoA <-> trans-2-Methyl-5-isopropylhexa-2,5-dienoyl-CoA + H2O | intracellular | 4.2.1.17 | Rahaq2_1281 or Rahaq2_2102 or Rahaq2_4267 | -
cis-2-Methyl-5-isopropylhexa-2,5-dienoyl-CoA hydro-lyase | 3-Hydroxy-2,6-dimethyl-5-methylene-heptanoyl-CoA <-> cis-2-Methyl-5-isopropylhexa-2,5-dienoyl-CoA + H2O | intracellular | 4.2.1.17 | Rahaq2_1281 or Rahaq2_2102 or Rahaq2_4267 | -

Subsystem: Limonene and pinene degradation